Reactions with no subsystem in Wolinella succinogenes DSM 1740
Subsystem of 273121.8 (emmamglass/PATHGENN), a genome-scale metabolic model of Wolinella succinogenes DSM 1740. It holds 143 reactions and 184 genes.
Gene identifiers with a prefix, such as dal:Dalk_2742, appear to be sequence matches in KEGG and can belong to other species.

reaction | equation | compartment | EC | gene rule | PMID
3'(2'),5'-BISPHOSPHATE-NUCLEOTIDASE-RXN | Adenosine 3-5-bisphosphate + H2O => Phosphate + AMP | cytosol | 3.1.3.7 | dal:Dalk_2742 or ego:BBD34_10745 or wsu:WS2010 or kst:KSMBR1_2007 | -
Pled | 2 GTP <=> cdiGMP + 2 PPi + 2 H+ | cytosol | 2.7.7.65 | mbd:MEBOL_004452 or din:Selin_0942 or sua:Saut_0637 or mmet:MCMEM_0128 or amyt:AMYT_0573 or arc:ABLL_1602 or ccro:CMC5_062170 or mvs:MVIS_3109 or hebr:AEBR_0662 or nap:C3L23_05350 or alf:CFBP5473_09090 or caby:Cabys_1654 or wsu:WS0414 or din:Selin_1616 or sku:Sulku_1657 or dax:FDQ92_08120 or obt:OPIT5_25075 or amar:AMRN_1327 or mpur:MARPU_11275 or tjr:TherJR_1765 or dap:Dacet_1843 or dsf:UWK_03521 or ahs:AHALO_2094 or gtl:EP073_05690 or cyl:AA637_12965 or pcm:AY601_2202 or apai:APAC_0506 or mpy:Mpsy_1340 or hpk:Hprae_0197 or alp:LPB137_03605 or cpaf:C6V80_04745 or arac:E0W69_007880 or paco:AACT_2886 or asui:ASUIS_1377 or wsu:WS0344 or tcx:Tcr_0785 or nam:NAMH_1049 or ddf:DEFDS_0225 or dwd:DSCW_56680 or stha:NCTC11429_05170 or mbu:Mbur_1899 or pdc:CDIF630_00650 or din:Selin_2550 or des:DSOUD_1807 or dma:DMR_31090 or din:Selin_1676 or dav:DESACE_07545 or mpy:Mpsy_3013 or amah:DLM_2714 or vbh:CMV30_08950 or aon:DEH84_10920 or cale:FDN13_13375 or amol:AMOL_1391 | -
Phosphodiesterase (Misleading) | H2O + cdiGMP <=> 5'-Phosphoguanylyl(3'->5')guanosine + H+ | cytosol | 3.1.4.52 | amal:I607_15875 or mad:HP15_p187g91 or ksc:CD178_01268 or zdf:AN401_00140 or amac:MASE_09290 or sks:FCN78_13890 or kna:B0W47_00965 or scot:HBA18_16695 or pzu:PHZ_c0552 or ccr:CC_3396 or salh:HMF8227_02526 or gxl:H845_1457 or kor:AWR26_15100 or alr:DS731_17165 | -
Monocarboxylic acid amide amidohydrolase | Monocarboxylic acid amide + H2O <=> Carboxylic acid + NH3 | cytosol | 3.5.1.4 | lagg:B0E33_10030 | -
Udp Glucose Nad 6 Oxidoreductase | UDP-glucose + H2O + NAD => UDPglucuronate + NADH + 4 H+ | cytosol | - | wsu:WS0583 | -
ATP:adenylylsulfate 3'-phosphotransferase | Adenylylselenate + ATP <=> 3'-Phosphoadenylylselenate + ADP + H+ | cytosol | 2.7.1.25 | eol:Emtol_2060 or mcg:GL4_0888 or pmob:HG718_01310 or kna:B0W47_02390 or ave:Arcve_1017 or sno:Snov_3279 or bra:BRADO1063 | -
Starch Synthase | ADPglucose <=> Amylose + ADP | cytosol | 2.4.1.21 | ttm:Tthe_2417 or pas:Pars_0357 or halb:EKH57_08240 | -
RXN0-5181 | H2O + 6 Amylose <=> Maltohexaose | cytosol | - | - | -
alpha-amylase | Amylose <=> Maltohexaose | cytosol | - | - | -
N-Acetylmuramoyl-Ala amidohydrolase | N-Acetylmuramoyl-Ala + H2O <=> N-Acetyl-D-muramoate + L-Alanine | cytosol | 3.5.1.28 | cthm:CFE_0613 or thet:F1847_00260 or wsu:WS0243 | -
Protein biosynthesis | 0.5 L-Alanine + 0.25 L-Arginine + 0.5 L-Asparagine + 0.5 L-Aspartate + 0.05 L-Cysteine + 0.25 L-Glutamine + 0.5 L-Glutamate + 0.5 Glycine + 0.05 L-Histidine + 0.5 L-Isoleucine + 0.5 L-Leucine + 0.5 L-Lysine + 0.25 L-Methionine + 0.5 L-Phenylalanine + 0.25 L-Proline + 0.5 L-Serine + 0.5 L-Threonine + 0.05 L-Tryptophan + 0.25 L-Tyrosine + 0.5 L-Valine + H2O + 20 ATP => Protein biosynthesis + 20 ADP + 20 Phosphate | cytosol | - | - | -
Biomass Reaction | 0.4 Protein biosynthesis + 0.15 RNA transcription + 0.05 DNA replication + 0.05 Lipid + 0.2 Cofactor Pool + 20 H2O + 20 ATP => Biomass + 20 ADP + 20 Phosphate | cytosol | - | - | -
Protein synthesis (B. subtilis) | 0.4928 L-Glutamate + 0.7723 Glycine + 0.5051 L-Alanine + 0.6114 L-Lysine + 0.2801 L-Aspartate + 0.3653 L-Arginine + 0.4928 L-Glutamine + 0.4091 L-Serine + 0.2145 L-Methionine + 0.1028 L-Tryptophan + 0.3329 L-Phenylalanine + 0.2097 L-Tyrosine + 0.1073 L-Cysteine + 0.6555 L-Leucine + 0.1546 L-Histidine + 0.3041 L-Proline + 0.2801 L-Asparagine + 0.5807 L-Valine + 0.3526 L-Threonine + 0.5107 L-Isoleucine <=> Protein | cytosol | - | - | -
L-Leucyl-tRNA:protein leucyltransferase | Protein + L-Leucyl-tRNA <=> L-Leucyl-protein + tRNA | cytosol | 2.3.2.6 | wsu:WS0338 | -
Ubiquitin Thiolesterase Otubain-Like Protein | N6,N6,N6-Trimethyl-L-lysine + Protein <=> Protein N6,N6,N6-trimethyl-L-lysine + H2O | cytosol | 3.4.-.- | - | -
rxn05787 | Protein <=> L-Glutamyl-tRNA-Glu | cytosol | - | - | -
L Glutamate Trna Glu Ligase Amp Forming | 33 ATP + 26 L-Glutamate + 12 tRNA-Glu <=> 22 PPi + 43 AMP + 39 H+ + 6 L-Glutamyl-tRNA-Glu | cytosol | - | - | -
Glutamyl-tRNA synthetase, mitochondrial | ATP + L-Glutamate <=> PPi + AMP + L-Glutamyl-tRNA-Glu | cytosol | - | - | -
Methanol Hydrogen Peroxide Oxidoreductase | Methanol + H2O2 => Formaldehyde + 2 H2O | cytosol | 1.11.1.21, 1.11.1.6, 1.11.1.7 | rsa:RSal33209_0845 | -
ATP:N-acetyl-D-glucosamine 1-phosphotransferase | N-Acetyl-beta-D-glucosamine + ATP <=> 2-acetamido-2-deoxy-1-O-phosphonato-alpha-D-glucopyranose + ADP + H+ | cytosol | 2.7.1.162 | rpod:E0E05_01465 | -
2-oxoglutarate synthase | Succinyl-CoA + CO2 + H+ + Reducedferredoxin <=> CoA + 2-Oxoglutarate + Oxidizedferredoxin | cytosol | 1.2.7.3 | wsu:WS1067 or afg:AFULGI_00004770 or wsu:WS1069 or rch:RUM_20970 or wsu:WS1068 or wsu:WS1070 | -
(FeFe)-hydrogenase | 2 H+ + 2 Reducedferredoxin <=> 2 Oxidizedferredoxin + H2 | cytosol | 1.12.7.2, 1.12.99.- | bih:BIP78_0245 or hala:Hrd1104_02780 or atm:ANT_22050 or emi:Emin_1130 | -
Hydrogen-sulfide:ferredoxin oxidoreductase | 7 H+ + Selenite + 6 Reducedferredoxin <=> 3 H2O + Selenide + 6 Oxidizedferredoxin | cytosol | 1.8.7.1 | wsu:WS1004 | -
L-lysine:[tRNA(Ile2)]-cytidine34 ligase (AMP-forming) | [tRNA(Ile2)]-cytidine34 + L-Lysine + ATP <=> [tRNA(Ile2)]-lysidine34 + H2O + PPi + AMP | cytosol | 6.3.4.19 | wsu:WS1770 or tsh:Tsac_0935 | -
Purine-Nucleoside:Phosphate Ribosyltransferase | Purine + Ribose 1-phosphate => Nebularine + Phosphate | cytosol | 2.4.2.1 | apv:Apar_0977 | -
(S)-2-Acetolactate pyruvate-lyase (carboxylating) | 2-Hydroxyethyl-ThPP + Pyruvate <=> TPP + (2S)-2-hydroxy-2-methyl-3-oxobutanoate | cytosol | 2.2.1.6 | wsu:WS0103 or wsu:WS0102 | -
(S)-2-Aceto-2-hydroxybutanoate pyruvate-lyase (carboxylating) | 2-Oxobutyrate + 2-Hydroxyethyl-ThPP <=> 2-Aceto-2-hydroxybutanoate + TPP | cytosol | 2.2.1.6 | wsu:WS0103 or wsu:WS0102 | -
2-Acetolactate pyruvate-lyase (carboxylating) | Pyruvate + 2-Hydroxyethyl-ThPP <=> TPP + ALCTT | cytosol | 2.2.1.6 | wsu:WS0103 or wsu:WS0102 | -
O3-Acetyl-L-serine acetate-lyase (adding hydrogen sulfide) | O-Acetyl-L-serine + H2S2O3 + trdrd <=> Acetate + H+ + Sulfite + L-Cysteine + trdox | cytosol | 2.5.1.47, 2.5.1.49 | wsu:WS1015 or wsu:WS1894 or wsu:WS1188 or wsu:WS1012 | -
Hydrogen Sulfide Nadp Oxidoreductase | 3 H2O + NADP + H2S <=> NADPH + 5 H+ + Sulfite | cytosol | - | roo:G5S37_05320 | -
biotin synthase (ala-L producing) | L-Cysteine + Dethiobiotin => L-Alanine + 2 H+ + BIOT | cytosol | - | - | -
Cofactor Pool | 0.005 Folate + 0.005 Mn2+ + 0.005 Na+ + 0.005 Ca2+ + 0.005 K+ + 0.005 Cl- + 0.005 BIOT + 0.005 PAN + 0.005 Pyridoxol + 0.005 Nicotinamide + 0.005 ABEE + 0.005 Riboflavin + 0.005 Thiamin + 0.005 Co2+ + 0.005 Mg + 0.005 Fe2+ + 0.005 Acetyl-CoA + 0.0005 CoA + 0.0005 FAD + 0.005 NAD + 0.005 NADH + 0.005 NADP + 0.005 NADPH + 0.005 ATP + 0.005 ADP + 0.5 Phosphate + 0.005 PPi + 0.005 GTP + 0.005 GDP => Cofactor Pool | cytosol | - | - | -
Aconitate Hydratase, Glyoxysome | Citrate <=> Isocitrate | cytosol | 4.2.1.3 | wsu:WS1187 | -
Acetaldehyde oxime hydro-lyase | Aldoxime <=> H2O + R-CN | cytosol | 4.99.1.5 | noh:G5V57_16060 | -
Nicotinate Nucleotide Pyrophosphate Phosphoribosyltransferase Carboxylating | 3 Quinolinate + H+ + 5 PRPP => 6 PPi + 13 CO + 3 Nicotinate ribonucleotide | cytosol | - | wsu:WS1273 or ave:Arcve_1623 or tlt:OCC_06601 | -
Histidinol dehydrogenase | H2O + 2 NAD + L-Histidinol <=> 2 NADH + 3 H+ + L-Histidine | cytosol | 1.1.1.23 | wsu:WS1587 or tpi:TREPR_3204 | -
4-(phosphonooxy)threonine:NAD oxidoreductase | NAD + 4-(Phosphonooxy)-threonine => NADH + CO2 + 3-Amino-2-oxopropyl phosphate | cytosol | 1.1.1.262 | wsu:WS0106 or rhj:HZY79_12550 | -
Cellulose Synthase (Udp-Forming) | UDP-glucose <=> Cellulose + UDP | cytosol | 2.4.1.12 | vap:Vapar_4267 or vam:C4F17_04940 | -
R06200 | H2O + 2 Cellulose <=> CELB | cytosol | 3.2.1.4, 3.2.1.91 | cfus:CYFUS_007541 | -
[enzyme]-S-sulfanylcysteine:tRNA-uridine sulfurtransferase(ATP-hydrolysing) | tRNA uridine + C15812 + ATP <=> C15811 + tRNA containing s2U + PPi + AMP | cytosol | 2.8.1.4 | wsu:WS1903 or rub:GBA63_09860 or wsu:WS1636 | -
tRNA uridine 5-carboxymethylaminomethyl modification | 5-Formyltetrahydrofolate + tRNA containing s2U + Glycine + AH2 <=> tRNA containing cnm5s2U + H2O + Tetrahydrofolate + A | cytosol | - | teq:TEQUI_0989 or tye:THEYE_A1223 or ahz:APS56_01375 or wsu:WS0815 or wsu:WS1284 or cac:CA_C3734 or bpy:Bphyt_3984 or pbp:STSP1_01043 | -
5,6,7,8-Tetrahydrofolate:NADP+ oxidoreductase | NADP + Tetrahydrofolate => NADPH + 3 H+ + Folate | cytosol | 1.5.1.3 | - | -
Cyclohexa 1 5 Diene 1 Carbonyl Coa Acceptor Oxidoreductase Aromatizing Atp Forming | Benzoyl-CoA + 2 H2O + 2 ATP + AH2 <=> Cyclohexa-1,5-dienecarbonyl-CoA + 2 Phosphate + A | cytosol | - | barc:AOA65_0735 or dov:DSCO28_15710 | -
Nadph:Acceptor Oxidoreductase | NADPH + H+ + A <=> NADP + AH2 | cytosol | 1.6.99.1 | gym:GYMC10_2425 | -
Nitric-oxide:(acceptor) oxidoreductase | A + 2 H2O + 2 NO <=> AH2 + 2 Nitrite | cytosol | 1.7.2.1 | - | -
Nitrite:(acceptor) oxidoreductase | H2O + Nitrite + 2 Cytochrome c3+ <=> 3 H+ + 2 Cytochrome c2+ + Nitrate | cytosol | 1.7.99.4 | dap:Dacet_0086 or wsu:WS1178 | -
Cytochrome C Oxidase | O2 + 4 H+ + 4 Cytochrome c2+ <=> 2 H2O + 4 Cytochrome c3+ | cytosol | 1.7.2.1, 1.9.3.1 | pht:BLM14_13155 or hhy:Halhy_4875 or hali:BV210_02950 | -
hydroxylamine:ubiquinone oxidoreductase | H2O + Hydroxylamine + 2 Q <=> Nitrite + 2 QH2 | cytosol | 1.7.3.4 | - | -
tRNA containing 5-carboxymethylaminomethyl-2-thiouridine:oxygenoxidoreductase | tRNA containing cnm5s2U + H2O + O2 <=> tRNA containing 5-aminomethyl-2-thiouridine + H2O2 + Glyoxalate | cytosol | 1.5.3.- | pfg:AB870_11415 | -
rxn45360_c | H2O + Dichloroacetate <=> Glyoxalate + 2 H+ + 2 Cl- | cytosol | - | - | -
S-adenosyl-L-methionine:tRNA 5-methylaminomethyl-2-thiouridinemethyltransferase | tRNA containing 5-aminomethyl-2-thiouridine + S-Adenosyl-L-methionine <=> tRNA containing 5-methylaminomethyl-2-thiouridylate + S-Adenosyl-homocysteine + H+ | cytosol | 2.1.1.61 | pfg:AB870_11415 | -
S-adenosyl-L-methionine:rRNA (guanine-N2-)-methyltransferase | rRNA + S-Adenosyl-L-methionine <=> rRNA containing N2-methylguanine + S-Adenosyl-homocysteine | cytosol | 2.1.1.171, 2.1.1.172, 2.1.1.173 | dein:DAAJ005_12405 or blep:AL038_12810 or had:CDV25_06250 or hbu:Hbut_1330 or lal:AT746_09545 | -
S-Adenosyl-L-methionine:tRNA (guanine-N1-)-methyltransferase | S-Adenosyl-L-methionine + tRNA guanine <=> tRNA containing N1-methylguanine + S-Adenosyl-homocysteine + H+ | cytosol | - | wsu:WS0551 | -
1.3.1.10-RXN | NADP + Acyl-[acyl-carrier protein] <=> trans-2,3-Dehydroacyl-[acyl-carrier protein] + NADPH + H+ | cytosol | 1.3.1.10, 1.3.1.104, 1.3.1.39 | wsu:WS0423 | -
3-octaprenyl-4-hydroxybenzoate carboxy-lyase | 2-Octaprenylphenol + CO2 => 3-Octaprenyl-4-hydroxybenzoate + ADP | cytosol | 4.1.1.- | wsu:WS0611 or wsu:WS1540 | -
R08589_c | 14 1,4-Dihydroxy-6-naphthoate + 25 H+ => 12 Cyclic de-hypoxanthine futalosine | cytosol | - | wsu:WS1492 | -
Cyanoglycoside glucohydrolase | Cyanoglycoside + H2O <=> Cyanohydrin + D-Glucose | cytosol | 3.2.1.21 | lxy:O159_27230 | -
3-Methyl-2-Oxobutanoate:Lipoamide Oxidoreductase(Decarboxylating And Acceptor-2-Methylpropanoylating) | 3-Methyl-2-oxobutanoate + H+ + Lipoamide => S-(2-Methylpropionyl)-dihydrolipoamide + CO2 | cytosol | 1.2.4.4 | vbs:EGM51_15505 | -
2-oxoisovalerate dehydrogenase, putative / 3-methyl-2-oxobutanoate dehydrogenase, putative / branched-chain alpha-keto acid dehydrogenase E1 alpha subunit, putative | 2-Oxo-3-methylvalerate + H+ + Lipoamide <=> S-(2-Methylbutanoyl)-dihydrolipoamide + CO2 | cytosol | 1.2.4.4 | vbs:EGM51_15505 | -
4-Methyl-2-Oxopentanoate:[Dihydrolipoyllysine-Residue (2-Methylpropanoyl)Transferase] Lipoyllysine 2-Oxidoreductase (Decarboxylating, Acceptor-2-Methylpropanoylating) | 4MOP + Lipoamide <=> S-(3-Methylbutanoyl)-dihydrolipoamide-E + CO2 | cytosol | 1.2.4.4 | vbs:EGM51_15505 | -
(Deoxyribonucleotide)n:5'-phospho-(deoxyribonucleotide)m ligase (AMP-forming, NMN-forming) | DNA 5'-phosphate + NAD <=> DNA + AMP + Nicotinamide ribonucleotide | cytosol | 6.5.1.2 | wsu:WS1790 or rum:CK1_05510 | -
glutathione-disulfide reductase | NADH + H+ + Oxidized glutathione <=> NAD + 2 GSH | cytosol | 1.8.1.7 | mzh:Mzhil_1631 | -
Dolichyl-Diphosphooligosaccharide:Protein-L-Asparagine Oligopolysaccharidotransferase | Protein asparagine + Oligosaccharide-PP-Dol <=> Glycoprotein with the oligosaccharide chain attached by N-glycosyl linkage to protein L-asparagine + Dolichyl diphosphate | cytosol | 2.4.1.119, 2.4.99.18 | wsu:WS0043 or taa:NMY3_00408 or nga:Ngar_c06000 | -
NADH:(quinone-acceptor) oxidoreductase | Vitamin K + NADH + H+ <=> Reduced Vitamin K + NAD | cytosol | 1.6.5.2 | bcz:BCE33L3128 | -
dTDPglucose 4-epimerase | dTDPglucose <=> dTDP-galactose | cytosol | 5.1.3.2 | oah:DR92_2050 | -
Atp:L-Selenomethione S-Adenosyltransferase | H2O + ATP + Selenomethionine <=> Se-Adenosylselenomethionine + Phosphate + PPi + H+ | cytosol | 2.5.1.6 | wsu:WS1994 | -
cyanophycinase | 2 [L-Asp(4-L-Arg)]n+1 + H2O <=> (2S)-2-{[(3S)-3-azaniumyl-3-carboxylatopropanoyl]amino}-5-{[azaniumyl(imino)methyl]amino}pentanoate + Cyanophycin | cytosol | 3.4.15.6 | abam:B1s21122_02175 | -
tRNA-guanine:queuine tRNA-ribosyltransferase | Base Q + tRNA guanine <=> tRNA queuine + Guanine | cytosol | 2.4.2.29 | psf:PSE_3210 or wsu:WS1519 | -
rxn02260 | 3-Hydroxypropanoyl-CoA + ADP + Phosphate => ATP + CoA + Hydracrylic acid | cytosol | 3.1.2.4, 6.2.1.- | ncv:NCAV_1114 | -
UDP-glucose:ditrans,octacis-undecaprenyl-phosphate glucose phosphotransferase | (2Z,6Z,10Z,14Z,18Z,22Z,26Z,30Z,34E,38E)-3,7,11,15,19,23,27,31,35,39,43-undecamethyltetratetraconta-2,6,10,14,18,22,26,30,34,38,42-undecaen-1-yl phosphate + UDP-glucose <=> alpha-D-Glucopyranosyl-diphospho-ditrans,octacis-undecaprenol + UMP | cytosol | 2.7.8.31 | met:M446_4990 | -
Minor Teichoic Acid Synthesis (N=30) | 30 H2O + 30 UDP-glucose + 30 UDP-N-acetyl-D-galactosamine <=> tcam + 30 UDP + 60 H+ + 30 UMP | cytosol | - | - | -
TECA4S | H2O + 30 UDP-glucose + 30 UDP-N-acetyl-D-galactosamine <=> 30 UDP + 30 H+ + 30 UMP + tcam | cytosol | - | - | -
UDP-N-acetyl-D-glucosamine:protein-O-beta-N-acetyl-D-glucosaminyl transferase | [Protein]-L-serine + UDP-N-acetylglucosamine <=> [Protein]-3-O-(N-acetyl-D-glucosaminyl)-L-serine + UDP | cytosol | 2.4.1.255 | htq:FRZ44_11400 | -
Malate Oxidase | O2 + L-Malate => H2O2 + Oxaloacetate | cytosol | 1.1.3.3 | wsu:WS0776 | -
Plastoquinol:oxidized-plastocyanin oxidoreductase | Plastoquinol-9 + 2 Oxidized plastocyanin <=> Plastoquinone A + 2 Reduced plastocyanin + 2 H+ | cytosol | 1.10.9.1 | acy:Anacy_0767 | -
Plastoquinol:oxidized-plastocyanin oxidoreductase | Plastoquinol-1 + 2 Oxidized plastocyanin <=> Plastoquinone-1 + 2 H+ + 2 Reduced plastocyanin | cytosol | 1.10.9.1 | acy:Anacy_0767 | -
CTP: 2-C-Methyl-D-erythritol 4-phosphate cytidylyltransferase | PPi + 4--cytidine5-diphospho-2-C-methyl-D-erythritol => ADP + CTP + 2-C-methyl-D-erythritol4-phosphate | cytosol | 2.7.7.60 | wsu:WS1940 | -
CTP,CTP,ATP:tRNA cytidylyl,cytidylyl,adenylyltransferase | tRNA precursor + ATP + 2 CTP <=> tRNA with a 3' CCA end + 3 PPi | cytosol | 2.7.7.72 | wsu:WS1819 or pbq:C3V37_02530 | -
ATP:tRNA adenylyltransferase | tRNA with a 3' CC + ATP <=> PPi + H+ + tRNA with a 3' CCA end | cytosol | 2.7.7.72 | wsu:WS1819 or pbq:C3V37_02530 | -
CTP:tRNA cytidylyltransferase | CTP + tRNA precursor <=> tRNA with a 3' cytidine + PPi | cytosol | 2.7.7.72 | wsu:WS1819 or pbq:C3V37_02530 | -
CTP:tRNA cytidylyltransferase | CTP + tRNA with a 3' cytidine <=> tRNA with a 3' CC + PPi + H+ | cytosol | 2.7.7.72 | wsu:WS1819 or pbq:C3V37_02530 | -
CDP-diacylglycerol synthetase (n-C14:0) | CTP + 1,2-ditetradecanoyl-sn-glycerol 3-phosphate <=> CDP-1,2-ditetradecanoylglycerol + PPi + H+ | cytosol | 2.7.7.41 | - | -
Phosphatidylglycerol synthase (n-C14:0) | Glycerol-3-phosphate + CDP-1,2-ditetradecanoylglycerol <=> Phosphatidylglycerophosphate ditetradecanoyl + CMP | cytosol | 2.7.8.5 | - | -
Lipid composition | 0.005 Phosphatidylglycerophosphate ditetradecanoyl + 0.005 Phosphatidylglycerophosphate dihexadecanoyl + 0.005 Phosphatidylglycerol dioctadecanoyl + 0.005 Diglucosyl-1,2 dipalmitoylglycerol + 0.005 Diglucosyl-1,2 dimyristoylglycerol + 0.005 Monoglucosyl-1,2 dipalmitoylglycerol + 0.005 Monoglucosyl-1,2 dimyristoylglycerol => Lipid | cytosol | - | - | -
RNA transcription | 0.5 CTP + 0.5 UTP + 2 ATP + 0.5 GTP + H2O => RNA transcription + 2 ADP + 2 Phosphate + PPi | cytosol | - | - | -
Acylphosphatase | H2O + 1,3-Bisphospho-D-glycerate => Phosphate + H+ + 3-Phosphoglycerate | cytosol | 3.6.1.7 | gac:GACE_1591 | -
R04984_c | 2-Hexaprenyl-3-methyl-5-hydroxy-6-methoxy-1,4-benzoquinone + H2O + NADP => 2-Hexaprenyl-3-methyl-6-methoxy-1,4-benzoquinone + NADPH + O2 + ADP | cytosol | 1.14.13.- | haxi:HAALTHF_26530n | -
rxn07060 | H2O => L-Serine | cytosol | 3.2.1.110 | - | -
L-serine:tRNASec ligase (AMP-forming) | tRNA(Sec) + ATP + L-Serine <=> 2 ADP + PPi + AMP + L-Seryl-tRNA(Sec) | cytosol | 6.1.1.11 | wsu:WS0872 | -
pyridoxine 5'-phosphate oxidase (anaerboic | NAD + Pyridoxine phosphate <=> NADH + Pyridoxal phosphate + H+ | cytosol | - | - | -
b-ketoacyl synthetase (Iso-C7:0) | 2 NADPH + 3 H+ + Isovaleryl-CoA + Malonyl-acyl-carrierprotein- <=> Iso-C7:0 ACP + H2O + 2 NADP + CoA + CO2 | cytosol | 2.3.1.41 | - | -
b-ketoacyl synthetase (Iso-C13:0) | Iso-C7:0 ACP + 6 NADPH + 6 H+ + 3 Malonyl-acyl-carrierprotein- <=> 3 H2O + 6 NADP + 3 CO2 + 3 ACP + Iso-C13:0 ACP | cytosol | 2.3.1.41 | - | -
acyl-ACP:1-acyl-sn-glycerol-3-phosphate 2-O-acyltransferase | Acyl-[acyl-carrier protein] + 1-Acyl-sn-glycerol 3-phosphate <=> ACP + 1,2-diacyl-sn-glycerol 3-phosphate | cytosol | 2.3.1.51 | elm:ELI_2507 or wsu:WS0603 | -
Phosphatidic acid synthase (Ecoli) | Octadecenoyl-ACP + 0.14 Hexadecenoyl-ACP + 0.1 Tetradecenoyl-ACP + Glycerol-3-phosphate + 0.04 Myristoyl-ACP + 0.72 Palmitoyl-ACP <=> 1,2-diacyl-sn-glycerol 3-phosphate + 2 ACP | cytosol | - | - | -
acyl-ACP:sn-glycerol-3-phosphate 1-O-acyltransferase | Glycerol-3-phosphate + Acyl-[acyl-carrier protein] <=> 1-Acyl-sn-glycerol 3-phosphate + ACP | cytosol | 2.3.1.15 | wsu:WS0004 or wsu:WS1989 | -
acyl-[acyl-carrier-protein] synthetase (n-C15:0) | pentadecanoate (n-C15:0) + ATP + ACP <=> pentadecanoyl-ACP (n-C15:0ACP) + PPi + AMP | cytosol | 6.2.1.20 | - | -
b-ketoacyl synthetase (C15:0) | Fatty Acid (n-C5:0 ACP) + 10 NADPH + 10 H+ + 5 Malonyl-acyl-carrierprotein- <=> 5 H2O + 10 NADP + 5 CO2 + 5 ACP + pentadecanoyl-ACP (n-C15:0ACP) | cytosol | 2.3.1.41 | - | -
glycerol-3-phosphate acyltransferase (C14:0) | Glycerol-3-phosphate + Myristoyl-ACP <=> 1-tetradecanoyl-sn-glycerol 3-phosphate + ACP | cytosol | 2.3.1.15 | - | -
Butyryl [Acyl Carrier Protein] Malonyl [Acyl Carrier Protein] C Acyltransferase Decarboxylating | 18 H+ + 15 Butyryl-ACP + 4 Malonyl-acyl-carrierprotein- <=> 4 CO2 + 4 3-Oxohexanoyl-[acp] + 15 ACP | cytosol | - | - | -
acyl-[acyl-carrier-protein] synthetase (n-C15:1) | pentadecenoate (n-C15:1) + ATP + ACP <=> pentadecenoyl-ACP (C15:1ACP) + PPi + AMP | cytosol | 6.2.1.20 | - | -
Fatty acid biosynthesis (n-C15:1) | 11 NADPH + 17 H+ + Propionyl-CoA + 6 Malonyl-acyl-carrierprotein- <=> 6 H2O + 11 NADP + CoA + 6 CO2 + 5 ACP + pentadecenoyl-ACP (C15:1ACP) | cytosol | - | - | -
acyl-[acyl-carrier-protein] synthetase (n-C17:1) | heptadecenoate (n-C17:1) + ATP + ACP <=> heptadecenoyl ACP (C17:1ACP) + PPi + AMP | cytosol | 6.2.1.20 | - | -
b-ketoacyl synthetase (C17:1) | 13 NADPH + 20 H+ + Propionyl-CoA + 7 Malonyl-acyl-carrierprotein- <=> 7 H2O + 13 NADP + CoA + 7 CO2 + 6 ACP + heptadecenoyl ACP (C17:1ACP) | cytosol | 2.3.1.41 | - | -
fatty-acyl-ACP synthase (n-C16:1ACP), mitochondrial | 3 NADPH + O2 + 2 H+ + Myristoyl-ACP + Malonyl-acyl-carrierprotein- <=> 3 H2O + 3 NADP + CO2 + ACP + Hexadecenoyl-ACP | cytosol | - | - | -
acyl-[acyl-carrier-protein] synthetase (n-C13:0) | Iso-C13:0 + ATP + ACP <=> Iso-C13:0 ACP + PPi + AMP | cytosol | 6.2.1.20 | - | -
acyl-[acyl-carrier-protein] synthetase (n-C17:0) | heptadecanoate (n-C17:0) + ATP + ACP <=> heptadecanoyl-ACP (n-C17:0ACP) + PPi + AMP | cytosol | 6.2.1.20 | - | -
b-ketoacyl synthetase (C17:0) | 12 NADPH + 12 H+ + 6 Malonyl-acyl-carrierprotein- + Fatty Acid (n-C5:0 ACP) <=> 6 H2O + 12 NADP + 6 CO2 + 6 ACP + heptadecanoyl-ACP (n-C17:0ACP) | cytosol | 2.3.1.41 | - | -
rxn11310 | 15 NADPH + 15 H+ + 8 Malonyl-acyl-carrierprotein- + Acyl-[acyl-carrier protein] <=> 8 H2O + 15 NADP + 8 CO2 + 8 ACP + Octadecenoyl-ACP | cytosol | - | - | -
Lysophospholipase L1 (2-acylglycerophosphotidate, n-C14:0) (periplasm) | H2O + 1-tetradecanoyl-sn-glycerol 3-phosphate <=> Myristic acid + H+ + Glycerol-3-phosphate | cytosol | 3.1.1.5 | - | -
Phosphatidylglycerol synthase (n-C16:0) | CDP-1,2-dihexadecanoylglycerol + Glycerol-3-phosphate <=> Phosphatidylglycerophosphate dihexadecanoyl + CMP | cytosol | 2.7.8.5 | - | -
Lysophospholipase L (acyl-glycerophosphoglycerol) | acyl-glycerophosphoglycerol + H2O <=> 0.07 hexadecenoate + 0.5 octadecenoate + H+ + 0.36 Palmitate + Glycerophosphoglycerol + 0.02 Myristic acid + 0.05 tetradecenoate | cytosol | - | - | -
episterol ester hydrolase, yeast-specific | H2O + 0.01 episterol ester, yeast-specific <=> H+ + 0.02 Palmitate + 0.03 ocdca + 0.015 Myristic acid + 0.01 Episterol + 0.655 hexadecenoate + 0.01 hexacosanoate + 0.27 octadecenoate | cytosol | - | - | -
Phospholipase PG (S. oneidensis) | H2O + Phosphatidylglycerol <=> 0.065 Palmitate + 0.01 ocdca + 0.06 fa1 + 0.065 fa11 + 0.165 fa3 + 0.075 fa6 + 0.19 hexadecenoate + 0.125 octadecenoate + acyl-glycerophosphoglycerol + 0.035 Iso-C13:0 + 0.015 heptadecanoate (n-C17:0) + 0.125 heptadecenoate (n-C17:1) + 0.06 pentadecenoate (n-C15:1) + 0.01 pentadecanoate (n-C15:0) | cytosol | - | - | -
Lysophospholipase L1 (2-acylglycerophosphoglycerol, n-C18:0) (periplasm) | 1-Acyl-sn-glycero-3-phosphoglycerol octadecanoyl + H2O <=> ocdca + Glycerophosphoglycerol + H+ | cytosol | 3.1.1.5 | - | -
Phospholipase A2 (phosphatidylglycerol, n-C18:0) (periplasm) | Phosphatidylglycerol dioctadecanoyl + H2O <=> H+ + ocdca + 1-Acyl-sn-glycero-3-phosphoglycerol octadecanoyl | cytosol | 3.1.1.4 | - | -
B-Ketoacyl Synthetase (Iso-C14:0) | 10 NADPH + 14 H+ + 5 Malonyl-CoA + Isobutyryl-CoA <=> fa1 + 4 H2O + 10 NADP + 6 CoA + 5 CO2 | cytosol | - | - | -
B-Ketoacyl Synthetase (Iso-C17:0) | 12 NADPH + 17 H+ + 6 Malonyl-CoA + Isovaleryl-CoA <=> fa11 + 5 H2O + 12 NADP + 7 CoA + 6 CO2 | cytosol | - | - | -
B-Ketoacyl Synthetase (Iso-C15:0) | 10 NADPH + 14 H+ + 5 Malonyl-CoA + Isovaleryl-CoA <=> fa3 + 4 H2O + 10 NADP + 6 CoA + 5 CO2 | cytosol | - | - | -
B-Ketoacyl Synthetase (Iso-C16:0) | Isobutyryl-CoA + 12 NADPH + 17 H+ + 6 Malonyl-CoA <=> fa6 + 5 H2O + 12 NADP + 7 CoA + 6 CO2 | cytosol | - | - | -
b-ketoacyl synthetase (n-C16:1) | 13 NADPH + Acetyl-CoA + 19 H+ + 7 Malonyl-CoA <=> 6 H2O + 13 NADP + 8 CoA + 7 CO2 + hexadecenoate | cytosol | - | - | -
b-ketoacyl synthetase (n-C18:1) | 15 NADPH + Acetyl-CoA + 22 H+ + 8 Malonyl-CoA <=> 7 H2O + 15 NADP + 9 CoA + 8 CO2 + octadecenoate | cytosol | - | - | -
Phospholipase A2 (phosphatidate, n-C14:0) (periplasm) | H2O + 1,2-ditetradecanoyl-sn-glycerol 3-phosphate <=> 2 H+ + Myristic acid + 1-tetradecanoyl-sn-glycerol 3-phosphate | cytosol | 3.1.1.4 | - | -
fatty-acid-CoA thioesterase (tetradecenoate) | Tetradecenoyl-CoA + H2O <=> tetradecenoate + CoA + 2 H+ | cytosol | - | - | -
Ferrochelatase, mitochondrial | Protoporphyrin <=> Heme | cytosol | - | - | -
diacylglycerol kinase (n-C14:0) | 1,2-Diacyl-sn-glycerol ditetradecanoyl + ATP <=> 1,2-ditetradecanoyl-sn-glycerol 3-phosphate + ADP | cytosol | 2.7.1.107 | - | -
CDP diacylglycerol inositon 3-phosphatidyltransferase | L-Inositol + CDP-1,2-dihexadecanoylglycerol <=> 1-Phosphatidyl-myo-inositol + CMP + H+ | cytosol | - | - | -
phospholipase C | H2O + 1-Phosphatidyl-myo-inositol <=> 1,2-Diacyl-sn-glycerol dihexadecanoyl + H+ + Inositol 1-phosphate | cytosol | - | - | -
palmitoyl-UDP-glucosyltransferase (monoglucosyl) | UDP-glucose + 1,2-Diacyl-sn-glycerol dihexadecanoyl <=> UDP + Monoglucosyl-1,2 dipalmitoylglycerol | cytosol | - | - | -
palmitoyl-UDP-glucosyltransferase (diglucosyl) | Monoglucosyl-1,2 dipalmitoylglycerol + UDP-glucose <=> Diglucosyl-1,2 dipalmitoylglycerol + UDP | cytosol | - | - | -
Sodium Pump | H2O [extracellular] + 3 Na+ [extracellular] + ATP [cytosol] + 2 K+ [extracellular] <=> ADP [cytosol] + Phosphate [cytosol] + H+ [cytosol] + 2 K+ [cytosol] + 3 Na+ [cytosol] | several | 3.6.3.9, 7.2.2.l | - | -
Imidazoleglycerol-phosphate dehydratase | episterol ester, yeast-specific <=> H2O + imidazole acetol-phosphate | cytosol | - | - | -
Fatty acid biosynthesis (n-C5:0) | 2 NADPH + 3 H+ + Propionyl-CoA + Malonyl-acyl-carrierprotein- <=> Fatty Acid (n-C5:0 ACP) + H2O + 2 NADP + CoA + CO2 | cytosol | - | - | -
rxn43310_c | H2O2 => O2 + 2 GSH | cytosol | 1.8.3.3 | - | -
myristoyl-UDP-glucosyltransferase (monoglucosyl) | UDP-glucose + 1,2-Diacyl-sn-glycerol ditetradecanoyl <=> Monoglucosyl-1,2 dimyristoylglycerol + UDP | cytosol | - | - | -
myristoyl-UDP-glucosyltransferase (diglucosyl) | UDP-glucose + Monoglucosyl-1,2 dimyristoylglycerol <=> Diglucosyl-1,2 dimyristoylglycerol + UDP | cytosol | - | - | -
Pyridoxal 5'-Phosphate Synthase (Glutamine Hydrolyzing) | NH3 + ribose-5-phosphate + Glyceraldehyde3-phosphate => 4 H2O + Phosphate + Pyridoxal phosphate + H+ | cytosol | 4.3.3.6 | - | -
(3R)-3-Hydroxypalmitoyl-[acyl-carrier-protein] hydro-lyase | HMA <=> H2O + Tetradecenoyl-ACP | cytosol | - | - | -
fatty acid oxidation (double bonds on even num. carbon), peroxisomal | 6 H2O + 6 NAD + NADPH + 6 O2 + 6 CoA + Tetradecenoyl-CoA <=> 6 NADH + NADP + 7 Acetyl-CoA + 6 H2O2 + 6 H+ | cytosol | - | - | -
Acetyl-Coa Carboxylase (Biotin-Dependent) | Carboxybiotin-carboxyl-carrier protein + Acetyl-CoA <=> Holo-[carboxylase] + Malonyl-CoA | cytosol | 6.4.1.2 | wsu:WS0157 or wsu:WS0628 | -
biotin carboxylase | ATP + H2CO3 + Holo-[carboxylase] <=> ADP + Phosphate + H+ + Carboxybiotin-carboxyl-carrier protein | cytosol | 6.3.4.14 | wsu:WS1074 | -
DNA replication | dATP + 0.5 dCTP + TTP + 0.5 dGTP + 4 ATP + H2O => DNA replication + 4 ADP + 4 Phosphate + PPi | cytosol | - | - | -
acyl-CoA:malonyl-CoA C-acyltransferase (decarboxylating, oxoacyl- | Dihydromonacolin L => 11 NADPH + S-Adenosyl-L-methionine + Acetyl-CoA + 10 H+ + 8 Malonyl-CoA | cytosol | 2.3.1.161 | - | -
ADP Glucose Pyrophosphorylase | 50 ATP + 50 Glucose-1-phosphate <=> Starch + 50 ADP + 50 PPi | cytosol | 2.7.7.27 | - | -

Genes: dal:Dalk_2742, ego:BBD34_10745, wsu:WS2010, kst:KSMBR1_2007, mbd:MEBOL_004452, din:Selin_0942, sua:Saut_0637, mmet:MCMEM_0128, amyt:AMYT_0573, arc:ABLL_1602, ccro:CMC5_062170, mvs:MVIS_3109, hebr:AEBR_0662, nap:C3L23_05350, alf:CFBP5473_09090, caby:Cabys_1654, wsu:WS0414, din:Selin_1616, sku:Sulku_1657, dax:FDQ92_08120, obt:OPIT5_25075, amar:AMRN_1327, mpur:MARPU_11275, tjr:TherJR_1765, dap:Dacet_1843, dsf:UWK_03521, ahs:AHALO_2094, gtl:EP073_05690, cyl:AA637_12965, pcm:AY601_2202, apai:APAC_0506, mpy:Mpsy_1340, hpk:Hprae_0197, alp:LPB137_03605, cpaf:C6V80_04745, arac:E0W69_007880, paco:AACT_2886, asui:ASUIS_1377, wsu:WS0344, tcx:Tcr_0785, nam:NAMH_1049, ddf:DEFDS_0225, dwd:DSCW_56680, stha:NCTC11429_05170, mbu:Mbur_1899, pdc:CDIF630_00650, din:Selin_2550, des:DSOUD_1807, dma:DMR_31090, din:Selin_1676, dav:DESACE_07545, mpy:Mpsy_3013, amah:DLM_2714, vbh:CMV30_08950, aon:DEH84_10920, cale:FDN13_13375, amol:AMOL_1391, elm:ELI_2507, wsu:WS0603, amal:I607_15875, mad:HP15_p187g91, ksc:CD178_01268, zdf:AN401_00140, amac:MASE_09290, sks:FCN78_13890, kna:B0W47_00965, scot:HBA18_16695, pzu:PHZ_c0552, ccr:CC_3396, salh:HMF8227_02526, gxl:H845_1457, kor:AWR26_15100, alr:DS731_17165, pht:BLM14_13155, hhy:Halhy_4875, hali:BV210_02950, lagg:B0E33_10030, wsu:WS0583, eol:Emtol_2060, mcg:GL4_0888, pmob:HG718_01310, kna:B0W47_02390, ave:Arcve_1017, sno:Snov_3279, bra:BRADO1063, teq:TEQUI_0989, tye:THEYE_A1223, ahz:APS56_01375, wsu:WS0815, wsu:WS1284, cac:CA_C3734, bpy:Bphyt_3984, pbp:STSP1_01043, ttm:Tthe_2417, pas:Pars_0357, halb:EKH57_08240, cthm:CFE_0613, thet:F1847_00260, wsu:WS0243, rsa:RSal33209_0845, rpod:E0E05_01465, wsu:WS1067, afg:AFULGI_00004770, wsu:WS1069, rch:RUM_20970, wsu:WS1068, wsu:WS1070, dap:Dacet_0086, wsu:WS1178, wsu:WS0338, wsu:WS1770, tsh:Tsac_0935, apv:Apar_0977, wsu:WS0103, wsu:WS0102, barc:AOA65_0735, dov:DSCO28_15710, dein:DAAJ005_12405, blep:AL038_12810, had:CDV25_06250, hbu:Hbut_1330, lal:AT746_09545, wsu:WS1015, wsu:WS1894, wsu:WS1188, wsu:WS1012, wsu:WS1187, noh:G5V57_16060, wsu:WS1273, ave:Arcve_1623, tlt:OCC_06601, wsu:WS1587, tpi:TREPR_3204, wsu:WS0106, rhj:HZY79_12550, vap:Vapar_4267, vam:C4F17_04940, wsu:WS1903, rub:GBA63_09860, wsu:WS1636, wsu:WS0423, bih:BIP78_0245, hala:Hrd1104_02780, atm:ANT_22050, emi:Emin_1130, wsu:WS0611, wsu:WS1540, wsu:WS1492, cfus:CYFUS_007541, lxy:O159_27230, vbs:EGM51_15505, wsu:WS1790, rum:CK1_05510, wsu:WS0157, wsu:WS0628, mzh:Mzhil_1631, wsu:WS0043, taa:NMY3_00408, nga:Ngar_c06000, bcz:BCE33L3128, oah:DR92_2050, wsu:WS1994, abam:B1s21122_02175, psf:PSE_3210, wsu:WS1519, wsu:WS1004, pfg:AB870_11415, ncv:NCAV_1114, wsu:WS0872, met:M446_4990, roo:G5S37_05320, htq:FRZ44_11400, wsu:WS1074, wsu:WS0551, wsu:WS0776, wsu:WS1819, pbq:C3V37_02530, gym:GYMC10_2425, acy:Anacy_0767, wsu:WS0004, wsu:WS1989, wsu:WS1940, gac:GACE_1591, haxi:HAALTHF_26530n